BPE_RA1 (Devlin-Moyer/macaw): Pyrimidine metabolism
Organism: an organism or community that the file does not name
37 reactions and 27 genes.

- ATP + 2'-Deoxy-5-hydroxymethylcytidine-5'-diphosphate => ADP + 2'-Deoxy-5-hydroxymethylcytidine-5'-triphosphate in the system. ATP:2'-deoxy-5-hydroxymethylcytidine-5'-diphosphate phosphotransferase (EC 2.7.4.6), encoded by BP2202.
- ATP + UDP <=> ADP + UTP in the system. ATP:UDP phosphotransferase (EC 2.7.4.6), encoded by BP2202.
- ATP + Ammonia + UTP <=> ADP + Orthophosphate + CTP in the system. UTP:ammonia ligase (ADP-forming) (EC 6.3.4.2), encoded by BP2389.
- H2O + CTP => Ammonia + UTP in the system. CTP aminohydrolase (EC 3.5.4.13), encoded by BP0185.
- H2O + ATP + L-Glutamine + UTP <=> ADP + Orthophosphate + L-Glutamate + CTP in the system. UTP:L-glutamine amido-ligase (ADP-forming) (EC 6.3.4.2), encoded by BP2389.
- H2O + 2 ATP + L-Glutamine + HCO3- <=> 2 ADP + Orthophosphate + L-Glutamate + Carbamoyl phosphate in the system. HCO3-:L-glutamine amido-ligase (ADP-forming, carbamate-phosphorylating) (EC 6.3.5.5), encoded by BP1453 or BP1452.
- L-Aspartate + Carbamoyl phosphate <=> Orthophosphate + N-Carbamoyl-L-aspartate in the system. carbamoyl-phosphate:L-aspartate carbamoyltransferase (EC 2.1.3.2), encoded by BP0321 or BP2562.
- H2O + (S)-Dihydroorotate <=> N-Carbamoyl-L-aspartate in the system. (S)-dihydroorotate amidohydrolase (EC 3.5.2.3), encoded by BP0322 or BP3035.
- ATP + CDP <=> ADP + CTP in the system. ATP:CDP phosphotransferase (EC 2.7.4.6), encoded by BP2202.
- H2O + CMP => Orthophosphate + Cytidine in the system. cytidine-5'-monophosphate phosphohydrolase (EC 3.1.3.5, 3.1.3.91), encoded by BP1719.
- ATP + CMP <=> ADP + CDP in the system. ATP:CMP phosphotransferase (EC 2.7.4.14, 2.7.4.25), encoded by BP0949.
- H2O + Thioredoxin disulfide + dCDP <=> CDP + Thioredoxin in the system. 2'-Deoxycytidine diphosphate:oxidized-thioredoxin 2'-oxidoreductase (EC 1.17.4.1), encoded by BP2983 or BP2984.
- UDP + Thioredoxin => H2O + Thioredoxin disulfide + dUDP in the system. 2'-Deoxyuridine 5'-diphosphate:oxidized-thioredoxin 2'-oxidoreductase (EC 1.17.4.1), encoded by BP2983 or BP2984.
- ATP + dUMP <=> ADP + dUDP in the system. ATP:dUMP phosphotransferase (EC 2.7.4.4, 2.7.4.9), encoded by BP1847.
- ATP + dUDP <=> ADP + dUTP in the system. ATP:dUDP phosphotransferase (EC 2.7.4.6), encoded by BP2202.
- H2O + dUTP <=> Diphosphate + dUMP in the system. dUTP nucleotidohydrolase (EC 3.6.1.23, 3.6.1.-), encoded by BP1593.
- 5,10-Methylenetetrahydrofolate + dUMP <=> dTMP + Dihydrofolate in the system. 5,10-Methylenetetrahydrofolate:dUMP C-methyltransferase (EC 2.1.1.45), encoded by BP3154.
- H2O + dTMP <=> Orthophosphate + Thymidine in the system. thymidylate 5'-phosphohydrolase (EC 3.1.3.5, 3.1.3.35, 3.1.3.89), encoded by BP1719.
- ATP + dTMP <=> ADP + dTDP in the system. ATP:dTMP phosphotransferase (EC 2.7.4.9, 2.7.4.12), encoded by BP1847.
- ATP + dTDP <=> ADP + dTTP in the system. ATP:dTDP phosphotransferase (EC 2.7.4.6), encoded by BP2202.
- H2O + dUMP => Orthophosphate + Deoxyuridine in the system. 2'-deoxyuridine 5'-monophosphate phosphohydrolase (EC 3.1.3.5, 3.1.3.89), encoded by BP1719.
- H2O + dCTP <=> Ammonia + dUTP in the system. dCTP aminohydrolase (EC 3.5.4.13), encoded by BP0185.
- H2O + 3-Ureidopropionate <=> CO2 + Ammonia + beta-Alanine in the system. 3-ureidopropanoate amidohydrolase (EC 3.5.1.6), encoded by BP1859 or BP2301.
- Orotidine 5'-phosphate <=> CO2 + UMP in the system. orotidine-5'-phosphate carboxy-lyase (UMP-forming) (EC 4.1.1.23), encoded by BP3490.
- ATP + UMP <=> ADP + UDP in the system. ATP:UMP phosphotransferase (EC 2.7.4.4, 2.7.4.14, 2.7.4.22), encoded by BP0949 or BP1421.
- H2O + UMP => Orthophosphate + Uridine in the system. uridine 5'-monophosphate phosphohydrolase (EC 3.1.3.5), encoded by BP1719.
- Diphosphate + UMP <=> Uracil + 5-Phospho-alpha-D-ribose 1-diphosphate in the system. UMP:diphosphate phospho-alpha-D-ribosyltransferase (EC 2.4.2.9), encoded by BP1052.
- Diphosphate + Orotidine 5'-phosphate <=> 5-Phospho-alpha-D-ribose 1-diphosphate + Orotate in the system. Orotidine-5'-phosphate:diphosphate phospho-alpha-D-ribosyl-transferase (EC 2.4.2.10), encoded by BP0370.
- (S)-Dihydroorotate + Quinone <=> Orotate + Hydroquinone (C15603) in the system. (S)-dihydroorotate:quinone oxidoreductase (EC 1.3.5.2), encoded by BP3442.
- H2O + dCMP => Orthophosphate + Deoxycytidine in the system. 2'-deoxycytidine 5'-monophosphate phosphohydrolase (EC 3.1.3.5, 3.1.3.89), encoded by BP1719.
- ATP + dCMP <=> ADP + dCDP in the system. ATP:dCMP phosphotransferase (EC 2.7.4.14, 2.7.4.25), encoded by BP0949.
- ATP + dCDP <=> ADP + dCTP in the system. ATP:dCDP phosphotransferase (EC 2.7.4.6), encoded by BP2202.
- H2O + (R)-3-Ureidoisobutyrate <=> CO2 + Ammonia + (R)-3-Amino-2-methylpropanoate in the system. (R)-3-ureidoisobutyrate amidohydrolase (EC 3.5.1.6), encoded by BP1859 or BP2301.
- H2O + 3-Oxo-3-ureidopropanoate => Urea + Malonate in the system. 3-oxo-3-ureidopropanoate amidohydrolase (urea- and malonate-forming) (EC 3.5.1.95), encoded by BP0487.
- NADP+ + 3-Hydroxypropanoate <=> NADPH + H+ + 3-Oxopropanoate in the system. 3-hydroxypropionate:NADP+ oxidoreductase (EC 1.1.1.298, 1.1.1.-), encoded by BP1241.
- H2O + Aminoacrylate <=> Ammonia + 3-Oxopropanoate in the system. R09983 (EC 3.5.1.-), encoded by BP1921 or BP2511.
- H2O + 3-Oxo-3-ureidoisobutyrate => Urea + Methylmalonate in the system. 2-methyl-3-oxo-3-ureidopropanoate amidohydrolase (urea- and methylmalonate-forming) (EC 3.5.1.95), encoded by BP0487.

Genes: BP2202, BP0949, BP1421, BP1719, BP0185, BP2389, BP1453, BP1452, BP1859, BP2301, BP3490, BP1052, BP0321, BP2562, BP3442, BP0370, BP0322, BP3035, BP2983, BP2984, BP1847, BP1593, BP3154, BP0487, BP1241, BP1921, BP2511